One subsystem of iRR1083 (opencobra/m_model_collection), a genome-scale metabolic model of Salmonella enterica subsp. enterica serovar Typhimurium str. LT2: 40 reactions and 36 genes.
The model file names no subsystems; reactions are grouped by the subsystem or pathway that their identifiers have in BiGG, VMH, KEGG or MetaCyc, so a group may be only a fragment of its pathway.

- H2O + N2 Acetyl L ornithine -> Acetate + L Ornithine in the cytosol. acetylornithine deacetylase (EC 3.5.1.14, 3.5.1.16), encoded by argE.
- Carbamoyl phosphate + L Ornithine <-> H + L Citrulline + Phosphate in the cytosol. ornithine carbamoyltransferase (EC 2.1.3.3), encoded by STM4465 or argI.
- L Citrulline + ATP + L Aspartate -> Diphosphate + N omega L Arginino succinate + H + AMP in the cytosol. argininosuccinate synthase (EC 6.3.4.5), encoded by argG.
- N omega L Arginino succinate <-> Fumarate + L Arginine in the cytosol. argininosuccinate lyase (EC 4.3.2.1), encoded by argH.
- L Arginine + H -> Agmatine + CO2 in the cytosol. arginine decarboxylase (EC 4.1.1.19), encoded by speA or adi.
- Agmatine + H2O -> Urea + Putrescine in the cytosol. agmatinase (EC 3.5.3.11), encoded by speB.
- 2 Oxoglutarate + Putrescine -> L Glutamate + 4 Aminobutanal in the cytosol. Putrescine Transaminase (EC 2.6.1.29, 2.6.1.82), encoded by oat.
- H2O + 4 Aminobutanal + NAD+ -> 4 Aminobutanoate + 2 H + Nicotinamide adenine dinucleotide reduced in the cytosol. aminobutyraldehyde dehydrogenase (EC 1.2.1.-, 1.2.1.19, 1.2.1.3), encoded by ydcW.
- 4 Aminobutanoate + 2 Oxoglutarate -> L Glutamate + Succinic semialdehyde in the cytosol. 4 aminobutyrate transaminase (EC 2.6.1.19), encoded by gabT.
- Acetyl CoA + L Glutamate -> H + N Acetyl L glutamate + CoA in the cytosol. N acetylglutamate synthase (EC 2.3.1.1), encoded by argA.
- ATP + N Acetyl L glutamate -> ADP + N Acetyl L glutamyl 5 phosphate in the cytosol. acetylglutamate kinase (EC 2.7.2.8), encoded by argB.
- Phosphate + N Acetyl L glutamate 5 semialdehyde + NADP+ <-> Nicotinamide adenine dinucleotide phosphate reduced + H + N Acetyl L glutamyl 5 phosphate in the cytosol. N acetyl g glutamyl phosphate reductase (EC 1.2.1.38), encoded by argC.
- N2 Acetyl L ornithine + 2 Oxoglutarate <-> L Glutamate + N Acetyl L glutamate 5 semialdehyde in the cytosol. acetylornithine transaminase (EC 2.6.1.11), encoded by argD.
- H2O + N Acetyl L glutamate 5 semialdehyde -> Acetate + L Glutamate 5 semialdehyde in the cytosol. N acetylornithine deacetylase, encoded by argE.
- L Glutamate + ATP -> L Glutamate 5 phosphate + ADP in the cytosol. glutamate 5 kinase (EC 2.7.2.11), encoded by proB.
- L Glutamate 5 phosphate + H + Nicotinamide adenine dinucleotide phosphate reduced -> Phosphate + L Glutamate 5 semialdehyde + NADP+ in the cytosol. glutamate 5 semialdehyde dehydrogenase (EC 1.2.1.41), encoded by proA.
- L Glutamate + 2 keto 4 methylthiobutyrate -> 2 Oxoglutarate + L Methionine in the cytosol. 2 keto 4 methylthiobutyrate transamination (EC 2.6.1.5, 2.6.1.57), encoded by tyrB.
- 2 Oxoglutarate + N2 Succinyl L ornithine -> L Glutamate + N2 Succinyl L glutamate 5 semialdehyde in the cytosol. Succinylornithine transaminase (EC 2.6.1.81), encoded by astC.
- H2O + NAD+ + N2 Succinyl L glutamate 5 semialdehyde -> 2 H + Nicotinamide adenine dinucleotide reduced + N2 Succinyl L glutamate in the cytosol. Succinylglutamic semialdehyde dehydrogenase (EC 1.2.1.71), encoded by astD.
- H2O + N2 Succinyl L glutamate -> L Glutamate + Succinate in the cytosol. Succinylglutamate desuccinylase (EC 3.5.1.96), encoded by astE.
- H2O + Succinic semialdehyde + NADP+ -> Nicotinamide adenine dinucleotide phosphate reduced + 2 H + Succinate in the cytosol. succinate semialdehyde dehydrogenase NADP (EC 1.2.1.16, 1.2.1.79), encoded by gabD.
- S Adenosylmethioninamine + Putrescine -> H + Spermidine + 5 Methylthioadenosine in the cytosol. spermidine synthase (EC 2.5.1.16), encoded by speE.
- H2O + 5 Methylthioadenosine -> Adenine + 5 Methylthio D ribose in the cytosol. methylthioadenosine nucleosidase (EC 3.2.2.16, 3.2.2.9), encoded by pfs.
- 5 Methylthio D ribose + ATP -> H + ADP + 5 Methylthio 5 deoxy D ribose 1 phosphate in the cytosol. 5 methylthioribose kinase (EC 2.7.1.100), no gene assigned.
- 5 Methylthio 5 deoxy D ribose 1 phosphate <-> 5 Methylthio 5 deoxy D ribulose 1 phosphate in the cytosol. 5 methylthioribose 1 phosphate isomerase (EC 5.3.1.23), no gene assigned.
- 5 Methylthio 5 deoxy D ribulose 1 phosphate -> H2O + 2 3 diketo5 methylthio 1 phosphopentane in the cytosol. 5 Methylthio 5 deoxy D ribulose 1 phosphate dehydratase (EC 4.2.1.109), no gene assigned.
- H2O + O2 + 2 3 diketo5 methylthio 1 phosphopentane -> Phosphate + 2 keto 4 methylthiobutyrate + 2 H + Formate in the cytosol. 2 3 diketo 5 methylthio 1 phosphopentane degradation reaction, no gene assigned.
- 2 keto 4 methylthiobutyrate + L Glutamine + H + Nicotinamide adenine dinucleotide reduced -> L Glutamate + NAD+ + L Methionine in the cytosol. 2 keto 4 methylthiobutyrate transamination, encoded by yfdZ.
- 3 H2O + 2 3 diketo5 methylthio 1 phosphopentane -> Phosphate + 2 keto 4 methylthiobutyrate + 6 H + Formate in the cytosol. 2 3 diketo 5 methylthio 1 phosphopentane degradation reaction, no gene assigned.
- Spermidine + Reduced glutathione + ATP -> Glutathionylspermidine + Phosphate + H + ADP in the cytosol. Glutathionylspermidine synthetase (EC 6.3.1.8, 6.3.1.9), encoded by gsp.
- H2O + Glutathionylspermidine -> Reduced glutathione + Spermidine in the cytosol. Glutathionylspermidine amidase (EC 3.5.1.-, 3.5.1.78), encoded by gsp.
- Acetyl CoA + Spermidine -> H + CoA + N1 Acetylspermidine in the cytosol. Spermidine acetyltransferase (EC 2.3.1.57), encoded by speG.
- Acetyl CoA + Spermidine -> N8 Acetylspermidine + H + CoA in the cytosol. Spermidine acetyltransferase N8 (EC 2.3.1.57, 2.6.1.29), encoded by speG.
- L Arginine + Succinyl CoA -> N2 Succinyl L arginine + H + CoA in the cytosol. Arginine succinyltransferase (EC 2.3.1.109), encoded by astA.
- 2 H2O + N2 Succinyl L arginine + 2 H -> CO2 + N2 Succinyl L ornithine + 2 Ammonium in the cytosol. Succinylarginine dihydrolase (EC 3.5.3.23), encoded by astB.
- H + L Ornithine -> CO2 + Putrescine in the cytosol. ornithine decarboxylase (EC 4.1.1.17), encoded by speC or speF.
- H + S Adenosyl L methionine <-> CO2 + S Adenosylmethioninamine in the cytosol. Adenosylmethionine decarboxylase (EC 4.1.1.50), encoded by speD.
- H2O + L Glutamine + 2 ATP + Bicarbonate -> Carbamoyl phosphate + L Glutamate + 2 H + 2 ADP + Phosphate in the cytosol. carbamoyl phosphate synthase glutamine hydrolysing (EC 6.3.5.5), encoded by carA and carB.
- 2 H2O + 1 Pyrroline 5 carboxylate + NAD+ -> L Glutamate + H + Nicotinamide adenine dinucleotide reduced in the cytosol. 1 pyrroline 5 carboxylate dehydrogenase (EC 1.2.1.88, 1.5.1.12), encoded by putA.
- Nicotinamide adenine dinucleotide phosphate reduced + 2 H + 1 Pyrroline 5 carboxylate -> NADP+ + L Proline in the cytosol. pyrroline 5 carboxylate reductase (EC 1.5.1.2), encoded by proC.

Subsystem: Arginine and proline metabolism